Phenylalanine, tyrosine and tryptophan biosynthesis - Cutibacterium acnes TypeIA2 P.acn33
KEGG pathway paz00400
Organism: Cutibacterium acnes TypeIA2 P.acn33 (Prokaryotes > Bacteria > Actinomycetota > Cutibacterium)
Projected from a reference pathway through KEGG orthologs, so not all of it need apply to this organism.
Class: Metabolism > Amino acid metabolism

[Shikimate pathway, phosphoenolpyruvate + erythrose-4P => chorismate (module M00022, partly present)]
1) Phosphoenolpyruvate + D-Erythrose 4-phosphate => 2-Dehydro-3-deoxy-D-arabino-heptonate 7-phosphate. Phosphoenolpyruvate + D-Erythrose 4-phosphate + H2O <=> 2-Dehydro-3-deoxy-D-arabino-heptonate 7-phosphate + Orthophosphate (R01826, EC 2.5.1.54). Catalysed by 3-deoxy-7-phosphoheptulonate synthase: TIA2EST2_03600.
2) 2-Dehydro-3-deoxy-D-arabino-heptonate 7-phosphate => 3-Dehydroquinate. 2-Dehydro-3-deoxy-D-arabino-heptonate 7-phosphate <=> 3-Dehydroquinate + Orthophosphate (R03083, EC 4.2.3.4). Catalysed by 3-dehydroquinate synthase: TIA2EST2_05795.
3) 3-Dehydroquinate <=> 3-Dehydroshikimate. 3-Dehydroquinate <=> 3-Dehydroshikimate + H2O (R03084, EC 4.2.1.10). Catalysed by 3-dehydroquinate dehydratase II: TIA2EST2_08195.
4) 3-Dehydroshikimate <=> Shikimate. Reaction R02413. No gene is listed for this step.
5) Shikimate => Shikimate 3-phosphate. ATP + Shikimate <=> ADP + Shikimate 3-phosphate (R02412, EC 2.7.1.71). Catalysed by shikimate kinase: TIA2EST2_05790.
6) Shikimate 3-phosphate <=> 5-O-(1-Carboxyvinyl)-3-phosphoshikimate. Phosphoenolpyruvate + Shikimate 3-phosphate <=> Orthophosphate + 5-O-(1-Carboxyvinyl)-3-phosphoshikimate (R03460, EC 2.5.1.19). Catalysed by 3-phosphoshikimate 1-carboxyvinyltransferase: TIA2EST2_06220.
7) 5-O-(1-Carboxyvinyl)-3-phosphoshikimate => Chorismate. 5-O-(1-Carboxyvinyl)-3-phosphoshikimate <=> Chorismate + Orthophosphate (R01714, EC 4.2.3.5). Catalysed by chorismate synthase: TIA2EST2_05785.

[Tryptophan biosynthesis, chorismate => tryptophan (module M00023, partly present)]
1) Chorismate => Anthranilate. Reaction R00985 or R00986. No gene is listed for this step.
2) Anthranilate <=> N-(5-Phospho-D-ribosyl)anthranilate. Reaction R01073. No gene is listed for this step.
3) N-(5-Phospho-D-ribosyl)anthranilate <=> 1-(2-Carboxyphenylamino)-1-deoxy-D-ribulose 5-phosphate (R03509, EC 5.3.1.24). Catalysed by phosphoribosyl isomerase A: TIA2EST2_05650.
4) 1-(2-Carboxyphenylamino)-1-deoxy-D-ribulose 5-phosphate <=> Indoleglycerol phosphate. 1-(2-Carboxyphenylamino)-1-deoxy-D-ribulose 5-phosphate <=> Indoleglycerol phosphate + CO2 + H2O (R03508, EC 4.1.1.48). Catalysed by indole-3-glycerol phosphate synthase: TIA2EST2_05525.
5) Indoleglycerol phosphate <=> L-Tryptophan. L-Serine + Indoleglycerol phosphate <=> L-Tryptophan + D-Glyceraldehyde 3-phosphate + H2O (R02722, EC 4.2.1.20). Catalysed by tryptophan synthase alpha chain: TIA2EST2_05535; tryptophan synthase beta chain: TIA2EST2_05530.

[Tyrosine biosynthesis, chorismate => HPP => tyrosine (module M00025, partly present)]
1) Chorismate <=> Prephenate (R01715, EC 5.4.99.5). Catalysed by chorismate mutase: TIA2EST2_08595.
2) Prephenate <=> 3-(4-Hydroxyphenyl)pyruvate. Prephenate + NAD+ <=> 3-(4-Hydroxyphenyl)pyruvate + CO2 + NADH + H+ (R01728, EC 1.3.1.12). Catalysed by prephenate dehydrogenase: TIA2EST2_05920.
3) 3-(4-Hydroxyphenyl)pyruvate <=> L-Tyrosine. L-Tyrosine + 2-Oxoglutarate <=> 3-(4-Hydroxyphenyl)pyruvate + L-Glutamate (R00734, EC 2.6.1.9). Catalysed by histidinol-phosphate aminotransferase: TIA2EST2_00160, TIA2EST2_05635.

[Further reactions]
* Phenylpyruvate <=> L-Phenylalanine. L-Phenylalanine + 2-Oxoglutarate <=> Phenylpyruvate + L-Glutamate (R00694, EC 2.6.1.9). Catalysed by histidinol-phosphate aminotransferase: TIA2EST2_00160, TIA2EST2_05635.
* Indoleglycerol phosphate <=> Indole. Indoleglycerol phosphate <=> Indole + D-Glyceraldehyde 3-phosphate (R02340, EC 4.2.1.20). Catalysed by tryptophan synthase alpha chain: TIA2EST2_05535; tryptophan synthase beta chain: TIA2EST2_05530.
* Indole => L-Tryptophan. L-Serine + Indole <=> L-Tryptophan + H2O (R00674, EC 4.2.1.20). Catalysed by tryptophan synthase alpha chain: TIA2EST2_05535; tryptophan synthase beta chain: TIA2EST2_05530.
